A KEGG organism pathway
Organism: Pandoraea sp. XY-2 (Prokaryotes > Bacteria > Betaproteobacteria > Pandoraea)
Derived from the reference map by orthology, which does not show that the pathway is active here.

## Reaction sequence 1 (genes listed for only part of it)
1) GTP => Formamidopyrimidine nucleoside triphosphate. GTP + H2O <=> Formamidopyrimidine nucleoside triphosphate (R00428, EC 3.5.4.16). Catalysed by GTP cyclohydrolase IA: folE (DRB87_14530), DRB87_16720; GTP cyclohydrolase IB: DRB87_14850.
2) Formamidopyrimidine nucleoside triphosphate => 2,5-Diaminopyrimidine nucleoside triphosphate. Formamidopyrimidine nucleoside triphosphate + H2O <=> 2,5-Diaminopyrimidine nucleoside triphosphate + Formate (R05046, EC 3.5.4.16). Catalysed by GTP cyclohydrolase IA: folE, DRB87_16720; GTP cyclohydrolase IB: DRB87_14850.
3) 2,5-Diaminopyrimidine nucleoside triphosphate <=> 2,5-Diamino-6-(5'-triphosphoryl-3',4'-trihydroxy-2'-oxopentyl)-amino-4-oxopyrimidine (R05048, EC 3.5.4.16). Catalysed by GTP cyclohydrolase IA: folE, DRB87_16720; GTP cyclohydrolase IB: DRB87_14850.
4) 2,5-Diamino-6-(5'-triphosphoryl-3',4'-trihydroxy-2'-oxopentyl)-amino-4-oxopyrimidine => 7,8-Dihydroneopterin 3'-triphosphate. 7,8-Dihydroneopterin 3'-triphosphate + H2O <=> 2,5-Diamino-6-(5'-triphosphoryl-3',4'-trihydroxy-2'-oxopentyl)-amino-4-oxopyrimidine (R04639, EC 3.5.4.16). Catalysed by GTP cyclohydrolase IA: folE, DRB87_16720; GTP cyclohydrolase IB: DRB87_14850.
5) 7,8-Dihydroneopterin 3'-triphosphate => Dihydroneopterin phosphate. 7,8-Dihydroneopterin 3'-triphosphate + H2O <=> Dihydroneopterin phosphate + Diphosphate (R04638, EC 3.6.1.67). Catalysed by dihydroneopterin triphosphate diphosphatase: DRB87_03950.
6) Dihydroneopterin phosphate => 7,8-Dihydroneopterin. Reaction R04621. No gene is listed for this step.
7) 7,8-Dihydroneopterin => 6-(Hydroxymethyl)-7,8-dihydropterin. 7,8-Dihydroneopterin <=> Glycolaldehyde + 6-(Hydroxymethyl)-7,8-dihydropterin (R03504, EC 4.1.2.25). Catalysed by 7,8-dihydroneopterin aldolase/epimerase/oxygenase: DRB87_01620.
8) 6-(Hydroxymethyl)-7,8-dihydropterin => 6-Hydroxymethyl-7,8-dihydropterin diphosphate. ATP + 6-(Hydroxymethyl)-7,8-dihydropterin <=> AMP + 6-Hydroxymethyl-7,8-dihydropterin diphosphate (R03503, EC 2.7.6.3). Catalysed by 2-amino-4-hydroxy-6-hydroxymethyldihydropteridine diphosphokinase: folK (DRB87_18130).
9) From the product of step 7: 6-(Hydroxymethyl)-7,8-dihydropterin => Dihydropteroate. 6-(Hydroxymethyl)-7,8-dihydropterin + 4-Aminobenzoate <=> Dihydropteroate + H2O (R03066, EC 2.5.1.15). Catalysed by dihydropteroate synthase: folP (DRB87_15150); dihydropteroate synthase type 1: folP (DRB87_20560), DRB87_20600.
10) From the product of step 8: 6-Hydroxymethyl-7,8-dihydropterin diphosphate => Dihydropteroate. 6-Hydroxymethyl-7,8-dihydropterin diphosphate + 4-Aminobenzoate <=> Diphosphate + Dihydropteroate (R03067, EC 2.5.1.15). Catalysed by dihydropteroate synthase: folP; dihydropteroate synthase type 1: folP, DRB87_20600.
11) Dihydropteroate => Dihydrofolate. ATP + Dihydropteroate + L-Glutamate <=> ADP + Orthophosphate + Dihydrofolate (R02237, EC 6.3.2.12, 6.3.2.17). Catalysed by dihydrofolate synthase / folylpolyglutamate synthase: DRB87_08755.
12) Dihydrofolate <=> Tetrahydrofolate. Tetrahydrofolate + NAD+ <=> Dihydrofolate + NADH + H+ (R00936, EC 1.5.1.3). Catalysed by dihydrofolate reductase: DRB87_07915; dihydrofolate reductase (trimethoprim resistance protein): dfrA (DRB87_20550). Alternatively: Tetrahydrofolate + NADP+ <=> Dihydrofolate + NADPH + H+ (R00939, EC 1.5.1.3). Catalysed by dihydrofolate reductase: DRB87_07915; dihydrofolate reductase (trimethoprim resistance protein): dfrA.

## Reaction sequence 2 (genes listed for only part of it)
1) GTP => Formamidopyrimidine nucleoside triphosphate. Reaction R00428 (folE, DRB87_16720, DRB87_14850), as in step 1 of reaction sequence 1.
2) Formamidopyrimidine nucleoside triphosphate => 2,5-Diaminopyrimidine nucleoside triphosphate. Reaction R05046 (folE, DRB87_16720, DRB87_14850), as in step 2 of reaction sequence 1.
3) 2,5-Diaminopyrimidine nucleoside triphosphate => 2,5-Diamino-6-(5'-triphosphoryl-3',4'-trihydroxy-2'-oxopentyl)-amino-4-oxopyrimidine. Reaction R05048 (folE, DRB87_16720, DRB87_14850), as in step 3 of reaction sequence 1.
4) 2,5-Diamino-6-(5'-triphosphoryl-3',4'-trihydroxy-2'-oxopentyl)-amino-4-oxopyrimidine => 7,8-Dihydroneopterin 3'-triphosphate. Reaction R04639 (folE, DRB87_16720, DRB87_14850), as in step 4 of reaction sequence 1.
5) 7,8-Dihydroneopterin 3'-triphosphate => 6-Carboxy-5,6,7,8-tetrahydropterin. 7,8-Dihydroneopterin 3'-triphosphate + H2O <=> 6-Carboxy-5,6,7,8-tetrahydropterin + Acetaldehyde + Triphosphate (R09959, EC 4.1.2.50). Catalysed by 6-pyruvoyltetrahydropterin/6-carboxytetrahydropterin synthase: queD (DRB87_00965).
6) 6-Carboxy-5,6,7,8-tetrahydropterin => 7-Carboxy-7-carbaguanine. Reaction R10002. No gene is listed for this step.
7) 7-Carboxy-7-carbaguanine => 7-Cyano-7-carbaguanine. 2 ATP + Ammonia + 7-Carboxy-7-carbaguanine <=> 2 AMP + 2 Diphosphate + 7-Cyano-7-carbaguanine (R09978, EC 6.3.4.20). Catalysed by 7-cyano-7-deazaguanine synthase: queC (DRB87_00955).
8) 7-Cyano-7-carbaguanine => 7-Aminomethyl-7-carbaguanine. 7-Aminomethyl-7-carbaguanine + 2 NADP+ <=> 7-Cyano-7-carbaguanine + 2 NADPH + 2 H+ (R07605, EC 1.7.1.13). Catalysed by 7-cyano-7-deazaguanine reductase: DRB87_09985, DRB87_03850.

## Reaction sequence 3 (genes listed for only part of it)
1) GTP => (8S)-3',8-Cyclo-7,8-dihydroguanosine 5'-triphosphate. Reaction R09394. No gene is listed for this step.
2) (8S)-3',8-Cyclo-7,8-dihydroguanosine 5'-triphosphate => Precursor Z. (8S)-3',8-Cyclo-7,8-dihydroguanosine 5'-triphosphate + H2O <=> Precursor Z + Diphosphate (R11372, EC 4.6.1.17). Catalysed by cyclic pyranopterin monophosphate synthase: moaC (DRB87_16650).
3) Precursor Z => Molybdopterin. Precursor Z + 2 Thiocarboxy-[sulfur-carrier protein] <=> Molybdopterin + 2 Sulfur-carrier protein (R09395, EC 2.8.1.12). Catalysed by molybdopterin synthase catalytic subunit: DRB87_09960.
4) Molybdopterin => Adenylated molybdopterin. ATP + Molybdopterin <=> Diphosphate + Adenylated molybdopterin (R09726, EC 2.7.7.75). Catalysed by molybdopterin adenylyltransferase: DRB87_07870.
5) Adenylated molybdopterin => Molybdoenzyme molybdenum cofactor. Adenylated molybdopterin + Molybdate <=> Molybdoenzyme molybdenum cofactor + AMP + H2O (R09735, EC 2.10.1.1). Catalysed by molybdopterin molybdotransferase: DRB87_09950.

## Further reactions
- GTP => 2,5-Diamino-6-(5-phospho-D-ribosylamino)pyrimidin-4(3H)-one. GTP + 4 H2O <=> Formate + 2,5-Diamino-6-(5-phospho-D-ribosylamino)pyrimidin-4(3H)-one + 2 Orthophosphate (R00425, EC 3.5.4.25). Catalysed by GTP cyclohydrolase II: ribA (DRB87_07355); 3,4-dihydroxy 2-butanone 4-phosphate synthase / GTP cyclohydrolase II: ribB (DRB87_05155).
- 7,8-Dihydroneopterin 3'-triphosphate => 6-Pyruvoyltetrahydropterin. 7,8-Dihydroneopterin 3'-triphosphate <=> 6-Pyruvoyltetrahydropterin + Triphosphate (R04286, EC 4.2.3.12). Catalysed by 6-pyruvoyltetrahydropterin/6-carboxytetrahydropterin synthase: queD.
- 7,8-Dihydroneopterin => 7,8-Dihydroxanthopterin. 7,8-Dihydroneopterin + Oxygen <=> 7,8-Dihydroxanthopterin + Formate + Glycolaldehyde (R11037, EC 1.13.11.81). Catalysed by 7,8-dihydroneopterin aldolase/epimerase/oxygenase: DRB87_01620.
- 7,8-Dihydroneopterin <=> 7,8-Dihydromonapterin (R11073, EC 5.1.99.8). Catalysed by 7,8-dihydroneopterin aldolase/epimerase/oxygenase: DRB87_01620.
- Dihydrofolate <=> Folate. Dihydrofolate + NAD+ <=> Folate + NADH + H+ (R02235, EC 1.5.1.3). Catalysed by dihydrofolate reductase: DRB87_07915; dihydrofolate reductase (trimethoprim resistance protein): dfrA.
- Folate => Tetrahydrofolate. Tetrahydrofolate + 2 NAD+ <=> Folate + 2 NADH + 2 H+ (R00937, EC 1.5.1.3). Catalysed by dihydrofolate reductase: DRB87_07915; dihydrofolate reductase (trimethoprim resistance protein): dfrA.
- Tetrahydrofolate <=> THF-L-glutamate. ATP + Tetrahydrofolate + L-Glutamate <=> ADP + Orthophosphate + THF-L-glutamate (R00942, EC 6.3.2.17). Catalysed by dihydrofolate synthase / folylpolyglutamate synthase: DRB87_08755.
- Folate => Tetrahydrofolate. Tetrahydrofolate + 2 NADP+ <=> Folate + 2 NADPH + 2 H+ (R00940, EC 1.5.1.3). Catalysed by dihydrofolate reductase: DRB87_07915; dihydrofolate reductase (trimethoprim resistance protein): dfrA.
- Dihydrofolate <=> Folate. Dihydrofolate + NADP+ <=> Folate + NADPH + H+ (R02236, EC 1.5.1.3). Catalysed by dihydrofolate reductase: DRB87_07915; dihydrofolate reductase (trimethoprim resistance protein): dfrA.
- Tetrahydrobiopterin => 4a-Hydroxytetrahydrobiopterin. L-Phenylalanine + Tetrahydrobiopterin + Oxygen <=> L-Tyrosine + 4a-Hydroxytetrahydrobiopterin (R07211, EC 1.14.16.1). Catalysed by phenylalanine-4-hydroxylase: DRB87_22910.
- 4a-Hydroxytetrahydrobiopterin => Dihydrobiopterin. 4a-Hydroxytetrahydrobiopterin <=> Dihydrobiopterin + H2O (R04734, EC 4.2.1.96). Catalysed by 4a-hydroxytetrahydrobiopterin dehydratase: DRB87_22915.
- 7,8-Dihydrobiopterin => Tetrahydrobiopterin. Tetrahydrobiopterin + NADP+ <=> 7,8-Dihydrobiopterin + NADPH + H+ (R11765, EC 1.5.1.3). Catalysed by dihydrofolate reductase: DRB87_07915.
- Molybdoenzyme molybdenum cofactor => Cytidylyl molybdenum cofactor. Molybdoenzyme molybdenum cofactor + CTP <=> Cytidylyl molybdenum cofactor + Diphosphate (R11582, EC 2.7.7.76). Catalysed by molybdenum cofactor cytidylyltransferase: DRB87_03865.
- Chorismate => 4-Amino-4-deoxychorismate. Chorismate + L-Glutamine <=> 4-Amino-4-deoxychorismate + L-Glutamate (R01716, EC 2.6.1.85). Catalysed by para-aminobenzoate synthetase / 4-amino-4-deoxychorismate lyase: DRB87_18170.
- 4-Amino-4-deoxychorismate => 4-Aminobenzoate. 4-Amino-4-deoxychorismate <=> 4-Aminobenzoate + Pyruvate (R05553, EC 4.1.3.38). Catalysed by para-aminobenzoate synthetase / 4-amino-4-deoxychorismate lyase: DRB87_18170.
- THF-polyglutamate <=> THF-polyglutamate. ATP + THF-polyglutamate(n) + L-Glutamate <=> ADP + Orthophosphate + THF-polyglutamate(n+1) (R04241, EC 6.3.2.17). Catalysed by dihydrofolate synthase / folylpolyglutamate synthase: DRB87_08755.

This pathway is Folate biosynthesis - Pandoraea sp. XY-2.
KEGG pathway pand00790
Class: Metabolism > Metabolism of cofactors and vitamins

## Modules complete in this genome
- Tetrahydrofolate biosynthesis, GTP => THF (M00126)
